Inositol phosphate metabolism in Lactobacillus paracasei M36
Subsystem of AGORA2 Lactobacillus paracasei M36, a genome-scale metabolic model of Lactobacillus paracasei M36, version 2.01. It holds 10 reactions and 11 genes.
Reactions are grouped by the subsystem they have in other AGORA2 strains.

reaction | equation | compartment | EC | gene rule | PMID
HMR_6568: ATP:1D-Myo-Inositol-1, 3, 4, 6-Tetrakisphosphate 5-Phosphotransferase | ATP + myo-inositol 1,3,4,6-tetrakisphosphate(8-) => ADP + proton + myo-inositol 1,3,4,5,6-pentakisphosphate(10-) | cytoplasm | 2.7.1.140 | LCAM36_RS10480 or WP_003569169.1 | -
MI1PP: Myo-Inositol 1-Phosphatase | Water + 1D-myo-inositol 1-phosphate(2-) => myo-inositol + hydrogenphosphate | cytoplasm | 3.1.3.25 | LCAM36_RS07195 | -
INS2D: inositol 2 dehydrogenase | myo-inositol + Nicotinamide adenine dinucleotide => 2-Inosose + proton + Nicotinamide adenine dinucleotide - reduced | cytoplasm | 1.1.1.18 | LCAM36_RS13195 or WP_003562987.1 or WP_003586535.1 | -
2INSD: 2-Inosose dehydratase | 2-Inosose => D-2,3-Diketo 4-deoxy-epi-inositol + Water | cytoplasm | 4.2.1.44 | LCAM36_RS13190 | -
DKDID: D-2,3-Diketo 4-deoxy-epi-inositol dehydratase | D-2,3-Diketo 4-deoxy-epi-inositol + Water => 2-deoxy-5-keto-D-gluconic acid + proton | cytoplasm | 3.7.1 | LCAM36_RS13205 | -
5DGCLURI: 5-deoxy-glucuronate isomerase (EC 5.3.1.-) | 5-Deoxy glucuronic acid <=> 2-deoxy-5-keto-D-gluconic acid | cytoplasm | 5.3.1.30 | LCAM36_RS13215 or WP_003573132.1 | -
D5KGK: 2-Deoxy-5-Keto-D-gluconate kinase | ATP + 2-deoxy-5-keto-D-gluconic acid => ADP + 6-phosphonato-5-dehydro-2-deoxy-D-gluconate(3-) + proton | cytoplasm | 2.7.1.92 | (LCAM36_RS13215 or WP_003573132.1) and LCAM36_RS13210 | -
DKDID2: D-2,3-Dikety 4-deoxy-epi-inisitol dehydratase | D-2,3-Diketo 4-deoxy-epi-inositol + Water => 5-Deoxy glucuronic acid + proton | cytoplasm | 3.7.1.22 | LCAM36_RS13205 | -
MI3PP: Myo-Inositol 3-Phosphatase | Water + 1D-myo-inositol 3-phosphate(2-) => myo-inositol + hydrogenphosphate | cytoplasm | 3.1.3.25 | LCAM36_RS07195 | -
MI4PP: Myo-Inositol 4-Phosphatase | Water + 1D-myo-inositol 4-phosphate(2-) => myo-inositol + hydrogenphosphate | cytoplasm | 3.1.3.25 | LCAM36_RS07195 | -

Genes: LCAM36_RS13190, LCAM36_RS13215, WP_003573132.1, LCAM36_RS13210, LCAM36_RS13205, LCAM36_RS10480, WP_003569169.1, LCAM36_RS13195, WP_003562987.1, WP_003586535.1, LCAM36_RS07195